Lactobacillus plantarum strain 43-3 (Tjmoutinho/Lactobacillus): Peptidoglycan biosynthesis
Organism: Lactiplantibacillus plantarum
7 reactions and 5 genes.
The model file names no subsystems; reactions are grouped by the subsystem or pathway that their identifiers have in BiGG, VMH, KEGG or MetaCyc, so a group may be only a fragment of its pathway.

1. UDP-N-acetylmuramoyl-L-alanyl-D-glutamate:L-lysine gamma-ligase (ADP-forming), EC 6.3.2.7
   ATP + L-Lysine + UDP-N-acetylmuramoyl-L-alanyl-D-glutamate ⇌ ADP + Phosphate + H+ + UDP-N-acetylmuramoyl-L-alanyl-D-glutamyl-L-lysine  (cytosol)
   Genes: 1590_._191_._peg_._327

2. Undecaprenyl-diphosphate phosphohydrolase, EC 3.6.1.27
   H2O + Bactoprenyl diphosphate → Phosphate + 2 H+ + Undecaprenylphosphate  (cytosol)
   Genes: 1590_._191_._peg_._907

3. UDPMurAc(oyl-L-Ala-D-gamma-Glu-L-Lys-D-Ala-D-Ala):undecaprenyl-phosphate phospho-N-acetylmuramoyl-pentapeptide-transferase, EC 2.7.8.13
   Undecaprenylphosphate + UDPMurAc(oyl-L-Ala-D-gamma-Glu-L-Lys-D-Ala-D-Ala) ⇌ UMP + MurAc(oyl-L-Ala-D-gamma-Glu-L-Lys-D-Ala-D-Ala)-diphospho- undecaprenol  (cytosol)
   Genes: 1590_._191_._peg_._1898

4. UDP-N-acetylmuramoyl-L-alanyl-gamma-D-glutamyl-meso-2,6-diaminopimeloyl-D-alanyl-D-alanine:undecaprenyl-phosphate phospho-N-acetylmuramoyl-pentapeptide-transferase, EC 2.7.8.13
   Undecaprenylphosphate + UDP-N-acetylmuramoyl-L-alanyl-D-glutamyl-6-carboxy-L-lysyl-D-alanyl- D-alanine ⇌ UMP + Undecaprenyl-diphospho-N-acetylmuramoyl-L-alanyl-D-glutamyl-meso-2-6-diaminopimeloyl-D-alanyl-D-alanine  (cytosol)
   Genes: 1590_._191_._peg_._1898

5. UDP-N-acetyl-D-glucosamine:undecaprenyl-diphospho-N-acetylmuramoyl-L-alanyl-gamma-D-glutamyl-meso-2,6-diaminopimeloyl-D-alanyl-D-alanine 4-beta-N-acetylglucosaminlytransferase, EC 2.4.1.227
   UDP-N-acetylglucosamine + Undecaprenyl-diphospho-N-acetylmuramoyl-L-alanyl-D-glutamyl-meso-2-6-diaminopimeloyl-D-alanyl-D-alanine ⇌ UDP + Undecaprenyl-diphospho-N-acetylmuramoyl--N-acetylglucosamine-L-ala-D-glu-meso-2-6-diaminopimeloyl-D-ala-D-ala  (cytosol)
   Genes: 1590_._191_._peg_._1896

6. UDP-N-acetyl-D-glucosamine:N-acetyl-alpha-D-muramyl(oyl-L-Ala-gamma-D-Glu-L-Lys-D-Ala-D-Ala)-diphosphoundecaprenol 4-beta-N-acetylglucosaminlytransferase, EC 2.4.1.227
   UDP-N-acetylglucosamine + MurAc(oyl-L-Ala-D-gamma-Glu-L-Lys-D-Ala-D-Ala)-diphospho- undecaprenol ⇌ UDP + Undecaprenyl-diphospho-N-acetylmuramoyl-(N-acetylglucosamine)-L-alanyl-gamma-D-glutamyl-L-lysyl-D-alanyl-D-alanine  (cytosol)
   Genes: 1590_._191_._peg_._1896

7. Undecaprenyl-diphospho-N-acetylmuramoyl-(N-acetylglucosamine)-L-alanyl-gamma-D-glutamyl-L-lysyl-D-alanyl-D-alanine:ammonia ligase (ADP-forming), EC 6.3.5.-
   ATP + NH3 + Undecaprenyl-diphospho-N-acetylmuramoyl-(N-acetylglucosamine)-L-alanyl-gamma-D-glutamyl-L-lysyl-D-alanyl-D-alanine → ADP + Phosphate + H+ + Undecaprenyl-diphospho-N-acetylmuramoyl-(N-acetylglucosamine)-L-alanyl-D-isoglutaminyl-L-lysyl-D-alanyl-D-alanine  (cytosol)
   Genes: 1590_._191_._peg_._317

Genes: 1590_._191_._peg_._1896, 1590_._191_._peg_._1898, 1590_._191_._peg_._327, 1590_._191_._peg_._317, 1590_._191_._peg_._907